KT2440-Final (SBRG/Pseudomonas_putida_GEMs): Purine metabolism
Organism: Pseudomonas putida KT2440
3 reactions and 4 genes.
The model file names no subsystems; reactions are grouped by the subsystem or pathway that their identifiers have in BiGG, VMH, KEGG or MetaCyc, so a group may be only a fragment of its pathway.

reaction | equation | compartment | EC | gene rule | PMID
gnnuc | Guanosine + H2O → Guanine + D-Ribose | cytosol | 3.2.2.1, 3.2.2.8 | Nuh | -
DGTP:pyruvate 2-O-phosphotransferase, cytosol | DGDP + H+ + Phosphoenolpyruvate → DGTP + Pyruvate | cytosol | 2.7.1.40 | pykA or pyk | -
Phosphoribosylaminoimidazolesuccinocarboxamide synthase, | 5-amino-1-(5-phospho-D-ribosyl)imidazole-4-carboxylate + L-Aspartate + ATP → (S)-2-[5-Amino-1-(5-phospho-D-ribosyl)imidazole-4-carboxamido]succinate + ADP + H+ + Phosphate | cytosol | 6.3.2.6 | purC | -